Nicotinate and nicotinamide metabolism in Ligilactobacillus salivarius
Subsystem of Lactobacillus salivarius strain CCuG2753OB (Tjmoutinho/Lactobacillus), a genome-scale metabolic model of Ligilactobacillus salivarius. It holds 8 reactions and 7 genes.
The model file names no subsystems; reactions are grouped by the subsystem or pathway that their identifiers have in BiGG, VMH, KEGG or MetaCyc, so a group may be only a fragment of its pathway.

reaction | equation | compartment | EC | gene rule | PMID
Nicotinamide amidohydrolase | H2O + Nicotinamide => NH3 + Niacin | cytosol | 3.5.1.19, 3.5.1.4 | 1624__SBML_DOTBSBML_DOT__peg_._295 | -
Nicotinate D-ribonucleotide:diphosphate phosphoribosyltransferase | PPi + Nicotinate ribonucleotide <=> PRPP + Niacin | cytosol | 2.4.2.11 | 1624__SBML_DOTBSBML_DOT__peg_._1768 | -
Nicotinate-nucleotide:pyrophosphate phosphoribosyltransferase (carboxylating) | H+ + PRPP + Quinolinate => CO2 + PPi + Nicotinate ribonucleotide | cytosol | 2.4.2.19 | 1624__SBML_DOTBSBML_DOT__peg_._115 | -
ATP:nicotinamide-nucleotide adenylyltransferase | ATP + Nicotinate ribonucleotide <=> PPi + Deamido-NAD | cytosol | 2.7.7.1, 2.7.7.18 | 1624__SBML_DOTBSBML_DOT__peg_._1093 or 1624__SBML_DOTBSBML_DOT__peg_._1093 | -
deamido-NAD+:ammonia ligase (AMP-forming) | ATP + NH3 + Deamido-NAD => NAD + PPi + AMP + 2 H+ | cytosol | 6.3.1.5, 6.3.5.1 | 1624__SBML_DOTBSBML_DOT__peg_._1767 | -
ATP:N-ribosylnicotinamide 5'-phosphotransferase | ATP + N-Ribosylnicotinamide <=> ADP + H+ + Nicotinamide ribonucleotide | cytosol | 2.7.1.22 | 1624__SBML_DOTBSBML_DOT__peg_._1165 | -
ATP:nicotinamide-nucleotide adenylyltransferase | ATP + Nicotinamide ribonucleotide <=> NAD + PPi | cytosol | 2.7.7.1, 2.7.7.18 | 1624__SBML_DOTBSBML_DOT__peg_._1093 | -
ATP:NAD+ 2'-phosphotransferase | ATP + NAD <=> NADP + ADP + H+ | cytosol | 2.7.1.23 | 1624__SBML_DOTBSBML_DOT__peg_._110 | -

Genes: 1624__SBML_DOTBSBML_DOT__peg_._115, 1624__SBML_DOTBSBML_DOT__peg_._295, 1624__SBML_DOTBSBML_DOT__peg_._1093, 1624__SBML_DOTBSBML_DOT__peg_._1768, 1624__SBML_DOTBSBML_DOT__peg_._1165, 1624__SBML_DOTBSBML_DOT__peg_._110, 1624__SBML_DOTBSBML_DOT__peg_._1767